Lysine biosynthesis in Alkaliphilus metalliredigens QYMF
Subsystem of KBase model GCF_000016985.1, a genome-scale metabolic model of Alkaliphilus metalliredigens QYMF. It holds 10 reactions and 9 genes.
The model file names no subsystems; reactions are grouped by the subsystem or pathway that their identifiers have in BiGG, VMH, KEGG or MetaCyc, so a group may be only a fragment of its pathway.

reaction | equation | compartment | EC | gene rule | PMID
rxn03012_c0: rxn03012 | L-2-Amino-6-oxopimelate => H2O + H+ + tetrahydrodipicolinate | cytosol | 3.5.99.- | - | -
rxn03030_c0: Acetyl-CoA:L-2,3,4,5-tetrahydrodipicolinate N2-acetyltransferase | H2O + Acetyl-CoA + tetrahydrodipicolinate <=> CoA + L-2-Acetamido-6-oxopimelate | cytosol | 2.3.1.89 | AMET_RS15735 | -
rxn03086_c0: Acetyl-L,L-diaminopimelate aminotransferase | L-Glutamate + L-2-Acetamido-6-oxopimelate => 2-Oxoglutarate + N-acetyl-LL-2,6-diaminopimelate | cytosol | 2.6.1.- | - | -
rxn00202_c0: acetyl-CoA:2-oxoglutarate C-acetyltransferase (thioester-hydrolysing, carboxymethyl forming) | H2O + Acetyl-CoA + 2-Oxoglutarate => CoA + H+ + Homocitrate | cytosol | 2.3.3.14, 4.1.3.21 | AMET_RS06530 and AMET_RS17275 | -
rxn01972_c0: N6-Acetyl-LL-2,6-diaminoheptanedioate amidohydrolase | H2O + N-acetyl-LL-2,6-diaminopimelate <=> Acetate + LL-2,6-Diaminopimelate | cytosol | 3.5.1.47 | AMET_RS18370 and AMET_RS21685 | -
rxn01974_c0: LL-2,6-Diaminoheptanedioate 2-epimerase | LL-2,6-Diaminopimelate <=> meso-2,6-Diaminopimelate | cytosol | 5.1.1.7 | AMET_RS13795 | -
rxn02011_c0: UDP-N-acetylmuramoyl-L-alanyl-D-glutamate:(L)-meso-2,6-diaminoheptanedioate gamma-ligase (ADP-forming) | ATP + meso-2,6-Diaminopimelate + UDP-N-acetylmuramoyl-L-alanyl-D-glutamate => ADP + Phosphate + H+ + UDP-N-acetylmuramoyl-L-alanyl-D-gamma-glutamyl-meso-2-6-diaminopimelate | cytosol | 6.3.2.13 | AMET_RS07985 and AMET_RS14220 | -
rxn03164_c0: UDP-N-acetylmuramoyl-L-alanyl-D-glutamyl-meso-2,6-diaminoheptanedioate:D-alanyl-D-alanine ligase(ADP-forming) | ATP + Ala-Ala + UDP-N-acetylmuramoyl-L-alanyl-D-gamma-glutamyl-meso-2-6-diaminopimelate => ADP + Phosphate + H+ + UDP-N-acetylmuramoyl-L-alanyl-D-glutamyl-6-carboxy-L-lysyl-D-alanyl- D-alanine | cytosol | 6.3.2.10, 6.3.2.15 | - | -
rxn00313_c0: meso-2,6-diaminoheptanedioate carboxy-lyase (L-lysine-forming) | H+ + meso-2,6-Diaminopimelate => CO2 + L-Lysine | cytosol | 4.1.1.20 | AMET_RS21690 | -
rxn02929_c0: 2,3,4,5-Tetrahydrodipicolinate:NADP+ oxidoreductase | NADPH + H+ + Dihydrodipicolinate => NADP + tetrahydrodipicolinate | cytosol | 1.3.1.26 | - | -